One subsystem of blankName (saracardoso/Metabolic_Models), a genome-scale metabolic model of Homo sapiens: 53 reactions and 68 genes.

1. MAR05407, EC 4.2.1.1
   CO2 + H2O -> carbonate  (extracellular)
   Genes: CA12 or CA2 or CA9 or CA14 or CA6 or CA1 or NAE1 or CA3 or CA4 or CA7 or CA5B or CA5A or CA8 or CA13
   Evidence: PMID 10938543, 11493685, 12713833, 12747791, 14640555, 17259996, 17504134, 17826101, 7011879, 7672338 Closed in the default model.

2. MAR05409
   carbonate -> H+ + HCO3-  (extracellular) Closed in the default model.

3. MAR03955, EC 4.2.1.1
   CO2 + H2O -> H+ + HCO3-  (cytosol)
   Genes: CA12 or CA2 or CA9 or CA14 or CA6 or CA1 or NAE1 or CA3 or CA4 or CA7 or CA5B or CA5A or CA8 or CA13 Closed in the default model.

4. MAR08749
   H+ + HCO3- -> carbonate  (cytosol) Closed in the default model.

5. MAR03984, EC 1.11.1.6
   2 H2O2 -> 2 H2O + O2  (peroxisome)
   Genes: CAT or ABTB2
   Evidence: PMID 12054464, 1657986

6. MAR04201, EC 1.11.1.6, 1.11.1.7
   H2O2 + methanol -> formaldehyde + 2 H2O  (cytosol)
   Genes: PRDX6 or EPX or CAT or PXDN or PXDNL or LPO
   Evidence: PMID 12054464 Closed in the default model.

7. MAR04202, EC 1.1.1.244
   methanol + NAD+ -> formaldehyde + H+ + NADH  (cytosol)
   Genes: ADHFE1 or ADH6 or PTGR3 or ADH1A or ADH7 or ADH1B or ADH5 or ADH4 or ADH1C Closed in the default model.

8. MAR05127
   NH4+ <-> H+ + NH3  (cytosol)

9. MAR05128
   NH4+ -> H+ + NH3  (extracellular) Closed in the default model.

10. MAR05363, EC 3.6.1.25
   H2O + triphosphate -> H+ + Pi + PPi  (cytosol)
   Evidence: PMID 11278456

11. MAR05406, EC 4.2.1.1
   CO2 + H2O -> carbonate  (cytosol)
   Genes: CA12 or CA2 or CA9 or CA14 or CA6 or CA1 or NAE1 or CA3 or CA4 or CA7 or CA5B or CA5A or CA8 or CA13
   Evidence: PMID 10938543, 11493685, 12713833, 12747791, 14640555, 17259996, 17504134, 17826101, 7011879, 7672338 Closed in the default model.

12. MAR07794
   H2O + PPi -> H+ + 2 Pi  (nucleus)
   Genes: LHPP or PPA2 or PRUNE1 or PPA1 Closed in the default model.

13. MAR08617
   H2O + triphosphate -> H+ + Pi + PPi  (mitochondria)

14. MAR08750
   H+ + HCO3- -> carbonate  (mitochondria) Closed in the default model.

15. MAR08751, EC 4.2.1.1
   CO2 + H2O -> carbonate  (mitochondria)
   Genes: CA5B or CA5A Closed in the default model.

16. MAR08752, EC 1.11.1.7, 1.11.1.8, 1.11.2.2
   H2O2 + methanol -> formaldehyde + 2 H2O  (lysosome)
   Genes: MPO or TPO or PRDX6 or EPX or LPO Closed in the default model.

17. Thioredoxin (Ubiquinone 10) Reductase (NADPH), EC 1.8.1.9
   H+ + NADPH + ubiquinone -> NADP+ + ubiquinol  (cytosol)
   Genes: TXNRD1
   Evidence: PMID 12435734, 8577704, 8999974 Closed in the default model.

18. Thioredoxin (Ubiquinone 10) Reductase (NADH), EC 1.8.1.9
   H+ + NADH + ubiquinone -> NAD+ + ubiquinol  (cytosol)
   Genes: TXNRD1
   Evidence: PMID 12435734, 8577704, 8999974 Closed in the default model.

19. Steroyl Coenzyme A, Hydrogen-Donor:Oxygen Oxidoreductase Polyunsaturated Fatty Acid Biosynthesis, EC 1.14.19.1
   2 ferrocytochrome B5 + 2 H+ + O2 + palmitoyl-CoA -> 2 ferricytochrome B5 + 2 H2O + palmitoleoyl-CoA  (cytosol)
   Genes: SCD or SCD5
   Evidence: PMID 15907797, 17530838, 18286258 Closed in the default model.

20. Steroyl Coenzyme A, Hydrogen-Donor:Oxygen Oxidoreductase Polyunsaturated Fatty Acid Biosynthesis, EC 1.14.19.1
   2 ferrocytochrome B5 + 2 H+ + O2 + stearoyl-CoA -> 2 ferricytochrome B5 + 2 H2O + oleoyl-CoA  (cytosol)
   Genes: SCD or SCD5
   Evidence: PMID 15907797, 17530838, 18286258 Closed in the default model.

21. 2-Amino-4-Hydroxy-6- (Erythro-1, 2, 3-Trihydroxypropyl) Dihydropteridine Triphosphate Phosphohydrolase (Alkaline Optimum), EC 3.1.3.1
   3 H2O + 6-[(1S,2R)-1,2-dihydroxy-3-triphosphooxypropyl]-7,8-dihydropterin -> dihydroneopterin + 2 H+ + 3 Pi  (extracellular)
   Genes: ALPL
   Evidence: PMID 1730777 Closed in the default model.

22. 3, 4-Dihydroxymandelaldehyde:NAD+ Oxidoreductase Tyrosine Metabolism, EC 1.2.1.5
   H2O + NAD+ + 3,4-dihydroxymandelaldehyde -> 2 H+ + NADH + 3,4-dihydroxymandelate  (mitochondria)
   Genes: ALDH3B1 or ALDH3A1 or ALDH3B2 or ALDH1A3
   Evidence: PMID 10424772, 11958479, 3466164 Closed in the default model.

23. 3, 4-Dihydroxymandelaldehyde:NADP+ Oxidoreductase Tyrosine Metabolism, EC 1.2.1.5
   H2O + NADP+ + 3,4-dihydroxymandelaldehyde -> 2 H+ + NADPH + 3,4-dihydroxymandelate  (mitochondria)
   Genes: ALDH3B1 or ALDH3A1 or ALDH3B2 or ALDH1A3
   Evidence: PMID 11790142, 12604221 Closed in the default model.

24. 3-Methoxy-4-Hydroxyphenylacetaldehyde:NAD+ Oxidoreductase Tyrosine Metabolism, EC 1.2.1.5
   H2O + NAD+ + 3-methoxy-4-hydroxyphenylacetaldehyde -> 2 H+ + NADH + homovanillate  (mitochondria)
   Genes: ALDH3B1 or ALDH3A1 or ALDH3B2 or ALDH1A3
   Evidence: PMID 17379813, 18621017 Closed in the default model.

25. 3-Methoxy-4-Hydroxyphenylacetaldehyde:NADP+ Oxidoreductase Tyrosine Metabolism, EC 1.2.1.5
   H2O + NADP+ + 3-methoxy-4-hydroxyphenylacetaldehyde -> 2 H+ + NADPH + homovanillate  (mitochondria)
   Genes: ALDH3B1 or ALDH3A1 or ALDH3B2 or ALDH1A3
   Evidence: PMID 1898068 Closed in the default model.

26. 3-Methoxy-4-Hydroxyphenylglycolaldehyde:NAD+ Oxidoreductase Tyrosine Metabolism, EC 1.2.1.5
   H2O + NAD+ + 3-methoxy-4-hydroxyphenylglycolaldehyde -> 2 H+ + NADH + vanillylmandelate  (mitochondria)
   Genes: ALDH3B1 or ALDH3A1 or ALDH3B2 or ALDH1A3
   Evidence: PMID 17379813, 18621017 Closed in the default model.

27. 3-Methoxy-4-Hydroxyphenylglycolaldehyde:NADP+ Oxidoreductase Tyrosine Metabolism, EC 1.2.1.5
   H2O + NADP+ + 3-methoxy-4-hydroxyphenylglycolaldehyde -> 2 H+ + NADPH + vanillylmandelate  (mitochondria)
   Genes: ALDH3B1 or ALDH3A1 or ALDH3B2 or ALDH1A3
   Evidence: PMID 17379813, 18621017 Closed in the default model.

28. Uroporphyrinogen I Carboxy-Lyase, EC 4.1.1.37
   4 H+ + uroporphyrinogen I <-> 4 CO2 + coproporphyrinogen I  (extracellular)
   Genes: UROD
   Evidence: PMID 17360334

29. Sterol O-Acyltransferase, EC 2.3.1.26
   cholesterol + (2E)-hexadecenoyl-CoA -> cholesterol-ester-palmn + CoA  (endoplasmic reticulum)
   Genes: SOAT1 or SOAT2
   Evidence: PMID 2760547, 7822296, 9242919 Closed in the default model.

30. Glycerol-3-Phosphate 1-O-Acyltransferase, EC 2.3.1.15
   sn-glycerol-3-phosphate + (2E)-hexadecenoyl-CoA -> 1-acylglycerol-3P-palmn + CoA  (cytosol)
   Genes: GPAT3 or GPAT4
   Evidence: PMID 12573444, 17170135, 17389595 Closed in the default model.

31. D-Galactosyl-N-Acetyl-D-Galactosaminyl- (N-Acetylneuraminyl)-D- Galactosyl-D-Glucosylceramide Galactohydrolase, EC 3.2.1.23
   H2O + GM1 -> galactose + GM2  (extracellular)
   Genes: GLB1
   Evidence: PMID 12133002, 4475632, 5810070 Closed in the default model.

32. Acyl-CoA Oxidase, EC 1.3.3.6
   butyryl-CoA + ubiquinone -> crotonyl-CoA + ubiquinol  (mitochondria)
   Genes: ACOX3 or ACOX1
   Evidence: PMID 17603022, 1774065, 3597357, 6240978, 7876265 Closed in the default model.

33. Long-Chain-Acyl Coenzyme A Dehydrogenase, EC 2.3.1.86
   gamma-linolenoyl-CoA + 4 H+ + 2 malonyl-CoA + 2 NADPH + 2 O2 -> 4 CO2 + 2 CoA + dihomo-gamma-linolenoyl-CoA + 2 H2O + 2 NADP+  (endoplasmic reticulum) Closed in the default model.

34. Dihydrolipoyl Dehydrogenase, EC 1.8.1.4
   H+ + H2O2 + thiocyanate -> H2O + hypothiocyanite  (extracellular)
   Genes: LPO
   Evidence: PMID 11013238, 9665099 Closed in the default model.

35. RE0936E
   H2O + beta-casomorphin -> isoleucine + beta-casomorphin (1-6)  (extracellular)
   Genes: ACE2
   Evidence: PMID 10969042, 11815627 Closed in the default model.

36. RE0937E, EC 3.1.6.2
   H2O + neocasomorphin -> isoleucine + neocasomorphin (1-5)  (extracellular)
   Genes: ACE2
   Evidence: PMID 10969042, 11815627 Closed in the default model.

37. RE0938E
   H2O + apelin-13 -> phenylalanine + apelin-(1-12)  (extracellular)
   Genes: ACE2
   Evidence: PMID 10969042, 11384769, 11815627 Closed in the default model.

38. Peroxidase, EC 1.11.1.7
   3 H2O2 + 2 Cyanosulfurous Acid Anion -> 6 H+ + 2 H2O + 2 sulfite + 2 Cyanate  (extracellular)
   Genes: LPO
   Evidence: PMID 11013238

39. 2',3'-Cyclic-Nucleotide 3'-Phosphodiesterase, EC 3.1.4.37
   H2O + 2,3-cyclic-UMP -> H+ + 3-UMP  (extracellular)
   Genes: CNP
   Evidence: PMID 12225906 Closed in the default model.

40. Chymase, EC 3.4.21.39
   2 H2O + kinetensin -> leucine + phenylalanine + kinetensin 1-7  (extracellular)
   Genes: CMA1
   Evidence: PMID 1800960 Closed in the default model.

41. Carboxypeptidase A, EC 3.4.17.1
   H2O + kinetensin -> leucine + kinetensin 1-8  (extracellular)
   Genes: CPA1 or CPA2 or CPA5 or CPA6
   Evidence: PMID 1800960 Closed in the default model.

42. Carboxypeptidase A, EC 3.4.17.1
   H2O + neuromedin N -> leucine + neuromedin N(1-4)  (extracellular)
   Genes: CPA1 or CPA2 or CPA5 or CPA6
   Evidence: PMID 1309362 Closed in the default model.

43. Peptidyl-Dipeptidase A, EC 3.4.15.1
   H2O + N-acetyl-seryl-aspartyl-lysyl-proline -> N-acetyl-seryl-aspartate + lysyl-proline  (extracellular)
   Genes: ACE2 or ACE
   Evidence: PMID 11244003 Closed in the default model.

44. Peroxidase, EC 1.11.1.7
   chloride + H+ + H2O2 <-> H2O + hypochlorite  (extracellular)
   Genes: LPO
   Evidence: PMID 10753880

45. Peroxidase, EC 1.11.1.7
   H+ + nitrite + hypochlorite <-> H2O + nitryl-chloride  (extracellular)
   Genes: LPO
   Evidence: PMID 9450756

46. Beta-Glucuronidase, EC 3.2.1.31
   H2O + gamma-CEHC-glucuronide <-> H+ + glucuronate + gamma-carboxyethyl-hydroxychroman  (extracellular)
   Genes: KL
   Evidence: PMID 10191290

47. Beta-Glucuronidase, EC 3.2.1.31
   H2O + alpha-CEHC-glucuronide -> H+ + glucuronate + 3-carboxy-alpha-chromanol  (extracellular)
   Genes: KL
   Evidence: PMID 10191290, 10690708, 11087858, 11818531 Closed in the default model.

48. P-Cresol Sulfate Formation from P-Cresol
   PAPS + P-Cresol -> PAP + P-Cresol Sulfate  (cytosol)
   Genes: SULT1A1
   Evidence: PMID 19667173, 22306194 Closed in the default model.

49. Oxaloacetate Decarboxylase
   H+ + OAA -> CO2 + pyruvate  (cytosol) Closed in the default model.

50. Transport of De-Fuc Form of Pa6, Lysosomal
   de-Fuc form of PA6 (wo peptide linkage) [cytosol] <-> de-Fuc form of PA6 (wo peptide linkage) [lysosome]

51. 2-Deoxyuridine 5-Diphosphate:Oxidized-Thioredoxin 2-Oxidoreductase, EC 1.17.4.1
   dADP + H2O + oxidized thioredoxin -> ADP + thioredoxin  (mitochondria)
   Genes: (RRM2B and TXN2 and RRM1 and RRM2) or (RRM2B and TXN and RRM1 and RRM2)
   Evidence: PMID 5553404, 5671058

52. NADPH:Oxidized-Thioredoxin Oxidoreductase, EC 1.8.1.9
   NADP+ + thioredoxin -> H+ + NADPH + oxidized thioredoxin  (mitochondria)
   Genes: TXNRD2 or TXNRD1
   Evidence: PMID 5553404, 5671058

53. 2-Deoxyuridine 5-Diphosphate:Oxidized-Thioredoxin 2-Oxidoreductase, EC 1.17.4.1
   dGDP + H2O + oxidized thioredoxin -> GDP + thioredoxin  (mitochondria)
   Genes: (RRM2B and TXN2 and RRM1 and RRM2) or (RRM2B and TXN and RRM1 and RRM2)
   Evidence: PMID 5553404, 5671058

Genes: CA12, CA2, CA9, CA14, CA6, CA1, NAE1, CA3, CA4, CA7, CA5B, CA5A, CA8, CA13, CAT, ABTB2, PRDX6, EPX, PXDN, PXDNL, LPO, ADHFE1, ADH6, PTGR3, ADH1A, ADH7, ADH1B, ADH5, ADH4, ADH1C, LHPP, PPA2, PRUNE1, PPA1, MPO, TPO, TXNRD1, SCD, SCD5, ALPL, ALDH3B1, ALDH3A1, ALDH3B2, ALDH1A3, UROD, SOAT1, SOAT2, GPAT3, GPAT4, GLB1, RRM2B, TXN2, RRM1, RRM2, TXN, TXNRD2, ACOX3, ACOX1, ACE2, CNP, CMA1, CPA1, CPA2, CPA5, CPA6, ACE, KL, SULT1A1

Subsystem: Miscellaneous